Lipoic acid metabolism in Pantoea sp. (strain At-9b)
Subsystem of Path2Models BMID000000141128, a genome-scale metabolic model of Pantoea sp. (strain At-9b). It holds 6 reactions and 4 genes.
The model assigns no subsystems; reactions are grouped by the KEGG pathway of their KEGG reaction, so a group may be only a fragment of its pathway. Arrows are two-way because the pipeline did not curate directions.

1. R07771, EC 2.7.7.63
   AMP + a [lipoyl-carrier protein] N6-lipoyl-L-lysine <-> lipoyl-AMP(1-) + apoprotein  (intracellular)
   Genes: Pat9b_1868

2. ATP:lipoate adenylyltransferase, EC 2.7.7.63
   H(+) + lipoate + ATP <-> diphosphate(3-) + lipoyl-AMP(1-)  (intracellular)
   Genes: Pat9b_1868 or MetaCyc_GI0L_1922_MONOMER

3. lipoyl-[acp]:protein N6-lipoyltransferase, EC 2.3.1.181
   holo-[acyl-carrier protein] + a [lipoyl-carrier protein] N6-lipoyl-L-lysine <-> Lipoyl-[acp] + apoprotein  (intracellular)
   Genes: Pat9b_1061

4. octanoyl-[acp]:sulfur sulfurtransferase, EC 2.8.1.8
   2 5'-deoxyadenosine + 2 L-methionine zwitterion + Lipoyl-[acp] <-> 2 S-adenosyl-L-methionine + 2 a sulfur acceptor + octanoyl-[acyl-carrier protein]  (intracellular)
   Genes: Pat9b_1060

5. protein N6-(octanoyl)lysine:sulfur sulfurtransferase, EC 2.8.1.8
   2 5'-deoxyadenosine + 2 L-methionine zwitterion + a [lipoyl-carrier protein] N6-lipoyl-L-lysine <-> 2 S-adenosyl-L-methionine + Protein N6-(octanoyl)lysine + 2 a sulfur acceptor  (intracellular)
   Genes: Pat9b_1060

6. octanoyl-[acp]:protein N6-octanoyltransferase, EC 2.3.1.181
   apoprotein + octanoyl-[acyl-carrier protein] <-> Protein N6-(octanoyl)lysine + holo-[acyl-carrier protein]  (intracellular)
   Genes: Pat9b_1061